iCS1224 (CarolinSchulte/Rlv3481-lifestyles): genome-scale metabolic model of an organism or community that the file does not name
File iCS1224.mat in the GitHub repository CarolinSchulte/Rlv3481-lifestyles.

The model has 1256 reactions, 984 metabolites and 1224 genes. Metabolites by compartment: cytosol_0 831, extracellular_0 153.
The model file names no subsystems; reactions are grouped by the subsystem or pathway that their identifiers have in BiGG, VMH, KEGG or MetaCyc, so a group may be only a fragment of its pathway.

Subsystems (reactions, genes):
- Reactions with no subsystem: 274, 353
- Exchange and demand reactions: 169, 0
- Transport: 163, 268
- Purine metabolism: 61, 49
- Pyrimidine metabolism: 49, 45
- Fatty acid biosynthesis: 34, 14
- Arginine and proline metabolism: 26, 34
- Glycine, serine and threonine metabolism: 26, 34
- Porphyrin and chlorophyll metabolism: 26, 27
- Valine, leucine and isoleucine degradation: 24, 25
- Phenylalanine, tyrosine and tryptophan biosynthesis: 19, 26
- Pentose phosphate pathway: 16, 20
- Alanine, aspartate and glutamate metabolism: 15, 21
- Histidine metabolism: 15, 19
- Glycolysis / Gluconeogenesis: 14, 20
- Galactose metabolism: 14, 18
- Glyoxylate and dicarboxylate metabolism: 13, 21
- Fructose and mannose metabolism: 13, 13
- Pyruvate metabolism: 12, 16
- Folate biosynthesis: 12, 11
- Amino sugar and nucleotide sugar metabolism: 11, 11
- Lipopolysaccharide biosynthesis: 11, 10
- Citrate cycle (TCA cycle): 10, 10
- Terpenoid backbone biosynthesis: 10, 7
- Ubiquinone and other terpenoid-quinone biosynthesis: 10, 17
- Pentose and glucuronate interconversions: 9, 10
- Valine, leucine and isoleucine biosynthesis: 9, 6
- Riboflavin metabolism: 9, 7
- Pantothenate and CoA biosynthesis: 8, 8
- Nicotinate and nicotinamide metabolism: 8, 14
- Cysteine and methionine metabolism: 8, 9
- Starch and sucrose metabolism: 8, 8
- One carbon pool by folate: 8, 4
- Lysine biosynthesis: 8, 8
- Vitamin B6 metabolism: 8, 7
- Methane metabolism: 7, 11
- Benzoate degradation: 7, 9
- Thiamine metabolism: 7, 6
- Glutathione metabolism: 6, 8
- Fatty acid elongation: 6, 6
- Streptomycin biosynthesis: 6, 7
- Sulfur metabolism: 5, 6
- Ascorbate and aldarate metabolism: 4, 6
- beta-Alanine metabolism: 4, 5
- Inositol phosphate metabolism: 4, 4
- D-Alanine metabolism: 3, 3
- Propanoate metabolism: 3, 4
- Fatty Acid Degradation: 3, 9
- D-Glutamine and D-glutamate metabolism: 3, 3
- Glycerophospholipid metabolism: 3, 6
- Nitrogen metabolism: 3, 13
- Peptidoglycan biosynthesis: 3, 3
- Phenylalanine metabolism: 3, 3
- Tyrosine metabolism: 3, 3
- Glycerolipid metabolism: 2, 8
- superpathway of pentose and pentitol degradation: 2, 2
- Synthesis and degradation of ketone bodies: 2, 3
- (aminomethyl)phosphonate degradation: 2, 2
- Butanoate metabolism: 2, 6
- Carotenoid biosynthesis: 2, 1
- Taurine and hypotaurine metabolism: 1, 2
- glycerol degradation V: 1, 6
- Lysine degradation: 1, 3
- pyruvate fermentation to propanoate I: 1, 1
- L-carnitine degradation II: 1, 1
- Butirosin and neomycin biosynthesis: 1, 2
- adenosylcobalamin biosynthesis II (aerobic): 1, 1
- Lipoic acid metabolism: 1, 1
- succinoglycan biosynthesis: 1, 1
- trehalose biosynthesis I: 1, 1
- aminopropanol phosphate biosynthesis II: 1, 0
- L-lysine biosynthesis I: 1, 2
- superpathway of (Kdo)2-lipid A biosynthesis: 1, 1
- Cyanoamino acid metabolism: 1, 2
- Chloroalkane and chloroalkene degradation: 1, 1
- superpathway of trimethylamine degradation: 1, 1
- fatty acid biosynthesis (plant mitochondria): 1, 1
- superpathway of aromatic compound degradation via 3-oxoadipate: 1, 1
- ATP biosynthesis: 1, 10
- pyruvate to cytochrome bo oxidase electron transfer: 1, 4
- pentose phosphate pathway (oxidative branch) I: 1, 1
- Carbon fixation in photosynthetic organisms: 1, 1
- Tropane, piperidine and pyridine alkaloid biosynthesis: 1, 1
- 5'-deoxyadenosine degradation II: 1, 1
- superpathway of histidine, purine, and pyrimidine biosynthesis: 1, 1
- Biotin metabolism: 1, 1
- Carbon fixation pathways in prokaryotes: 1, 4
- molybdenum cofactor biosynthesis: 1, 4
- erythritol degradation I: 1, 3
- cis-vaccenate biosynthesis: 1, 0
- L-valine degradation I: 1, 1

Biomass reaction biomass reaction: 1e-05 NAD [cytosol_0] + 1e-05 NADP [cytosol_0] + 1e-05 CoA [cytosol_0] + 1e-05 FAD [cytosol_0] + 1e-05 Pyridoxal phosphate [cytosol_0] + 1e-05 S-Adenosyl-L-methionine [cytosol_0] + 1e-05 Mn2+ [cytosol_0] + 1e-05 Zn2+ [cytosol_0] + 1e-05 UDP-N-acetylglucosamine [cytosol_0] + 1e-05 Sulfate [cytosol_0] + 1e-05 FMN [cytosol_0] + 1e-05 TPP [cytosol_0] + 1e-05 Cu2+ [cytosol_0] + 1e-05 Ca2+ [cytosol_0] + 1e-05 Tetrahydrofolate [cytosol_0] + 1e-05 Cl- [cytosol_0] + 1e-05 Putrescine [cytosol_0] + 1e-05 Co2+ [cytosol_0] + 0.238 Glycogen [cytosol_0] + 1e-05 Calomide [cytosol_0] + 1e-05 10-Formyltetrahydrofolate [cytosol_0] + 1e-05 K+ [cytosol_0] + 1e-05 Riboflavin [cytosol_0] + 1e-05 Mg [cytosol_0] + 1e-05 5-Methyltetrahydrofolate [cytosol_0] + 1e-05 Folate [cytosol_0] + 1e-05 Na+ [cytosol_0] + 1e-05 Phytoene [cytosol_0] + 1e-05 Biotinyl-5-AMP [cytosol_0] + 1e-05 Homospermidine [cytosol_0] + 1e-05 Fe2+ [cytosol_0] + 1e-05 fe3 [cytosol_0] + 1e-05 hemeO [cytosol_0] + 0.0903 DNA [cytosol_0] + 5.0514 Protein [cytosol_0] + 1e-05 Molybdate [cytosol_0] + 0.2305 RNA [cytosol_0] + 0.2383 Poly-beta-hydroxybutyrate [cytosol_0] + 1e-05 lipoate proteinbound [cytosol_0] + 1e-05 Ubiquinone-8 [cytosol_0] + 0.0255 Peptidoglycan polymer (n subunits) [cytosol_0] + 0.0336 1 2-betaglucan [extracellular_0] + 0.019 exopolysaccharides [extracellular_0] + 1e-05 iron-sulfur-cluster [cytosol_0] + 0.0027 lipopolysaccharide [cytosol_0] + 0.12 phospholipids [cytosol_0] => Biomass [cytosol_0] + 0.0255 Peptidoglycan polymer (n-1 subunits) [cytosol_0]